Lipoic acid metabolism in Pseudomonas stutzeri RCH2
Subsystem of Path2Models BMID000000142772, a genome-scale metabolic model of Pseudomonas stutzeri RCH2. It holds 4 reactions and 2 genes.
The model assigns no subsystems; reactions are grouped by the KEGG pathway of their KEGG reaction, so a group may be only a fragment of its pathway. Arrows are two-way because the pipeline did not curate directions.

1. protein N6-(octanoyl)lysine:sulfur sulfurtransferase, EC 2.8.1.8
   2 5'-deoxyadenosine + 2 L-methionine zwitterion + a [lipoyl-carrier protein] N6-lipoyl-L-lysine <-> 2 S-adenosyl-L-methionine + Protein N6-(octanoyl)lysine + 2 a sulfur acceptor  (intracellular)
   Genes: Psest_0519

2. octanoyl-[acp]:protein N6-octanoyltransferase, EC 2.3.1.181
   apoprotein + octanoyl-[acyl-carrier protein] <-> Protein N6-(octanoyl)lysine + holo-[acyl-carrier protein]  (intracellular)
   Genes: Psest_0518

3. lipoyl-[acp]:protein N6-lipoyltransferase, EC 2.3.1.181
   holo-[acyl-carrier protein] + a [lipoyl-carrier protein] N6-lipoyl-L-lysine <-> Lipoyl-[acp] + apoprotein  (intracellular)
   Genes: Psest_0518

4. octanoyl-[acp]:sulfur sulfurtransferase, EC 2.8.1.8
   2 5'-deoxyadenosine + 2 L-methionine zwitterion + Lipoyl-[acp] <-> 2 S-adenosyl-L-methionine + 2 a sulfur acceptor + octanoyl-[acyl-carrier protein]  (intracellular)
   Genes: Psest_0519